bin_019 (David-Lee86/min-com-choc): L-leucine biosynthesis
Organism: an organism or community that the file does not name
6 reactions and 4 genes.

reaction | equation | compartment | EC | gene rule | PMID
2-ISOPROPYLMALATESYN-RXN: 3-Carboxy-3-hydroxy-4-methylpentanoate 3-methyl-2-oxobutanoate-lyase | acetyl-CoA + 3-methyl-2-oxobutanoate + H2O => (2S)-2-isopropylmalate + CoA + H+ | cytosol | - | (bin_019_contig16_160520_162085_-) or (bin_019_contig18_86155_87840_+) | -
3-ISOPROPYLMALISOM-RXN: 3-isopropylmalate dehydratase | 2-isopropylmaleate + H2O <=> (2S)-2-isopropylmalate | cytosol | - | - | -
3-ISOPROPYLMALDEHYDROG-RXN: 3-Isopropylmalate:NAD+ oxidoreductase | (2R,3S)-3-isopropylmalate + NAD+ => (2S)-2-isopropyl-3-oxosuccinate + NADH + H+ | cytosol | - | - | -
RXN-7800: 2-Oxo-4-methyl-3-carboxypentanoate decarboxylation | H+ + (2S)-2-isopropyl-3-oxosuccinate => 4-methyl-2-oxopentanoate + CO2 | cytosol | - | - | -
BRANCHED-CHAINAMINOTRANSFERLEU-RXN: L-leucine:2-oxoglutarate aminotransferase | L-leucine + 2-oxoglutarate <=> L-glutamate + 4-methyl-2-oxopentanoate | cytosol | - | (bin_019_contig25_10613_11542_+) or (bin_019_contig26_41265_42476_+) | -
RXN-8991: 3-isopropylmalate dehydratase | (2R,3S)-3-isopropylmalate <=> 2-isopropylmaleate + H2O | cytosol | - | - | -